Mergem of draft translated to metanetx (mergem v1.1.0) (natJimenez/eukaryo_methods): Reactions with no subsystem (part 32 of 49)
Organism: an organism or community that the file does not name
3555 reactions and 4298 genes.

2524. Oxidation of losartan to Losartan-M5 in hepatocytes (MNXR159465)
   H+ + Losartan + NADPH + Oxygen => H2O + Losartan-M5 + NADP+  (endoplasmic reticulum)
   Genes: gp___ONE____ONE____THREE____EIGHT____THREE____ZERO____SIX____SIX____THREE__ or gp___ONE____ZERO____ZERO____SEVEN____SEVEN____THREE____ZERO____FIVE____NINE__ or gp___ONE____ZERO____ZERO____SEVEN____SIX____SIX____FIVE____TWO____FOUR__ or gp___ONE____ZERO____ZERO____SEVEN____SEVEN____THREE____THREE____FIVE____ONE__

2525. Glucuronidation of losartan to losartan-M7/Losartan-N2-glucuronide in hepatocytes (MNXR159466)
   Losartan + Uridine-5'-Diphosphate-Glucuronate => Losartan-N2-glucuronide / Losartan-M7 + Uridine Diphosphate  (endoplasmic reticulum)
   Genes: gp___ONE____ZERO____ZERO____SEVEN____SIX____TWO____THREE____EIGHT____ZERO__ or gp___ONE____ZERO____ZERO____SEVEN____FIVE____ZERO____THREE____FOUR____ZERO__

2526. L-allo-threonine aldolase (MNXR104834)
   L-allo-threonine => glycine + acetaldehyde  (cytosol)
   Genes: gp_EGV__NINE____SEVEN____EIGHT____EIGHT____SIX______FOUR____SIX______ONE__ or gp_EGW__ZERO____ONE____TWO____SEVEN____NINE______FOUR____SIX______ONE__ or gp_EGW__ZERO____TWO____TWO____SIX____SEVEN______FOUR____SIX______ONE__

2527. GLYCINE-N-ACYLTRANSFERASE-RXN (MNXR146925)
   an acyl-CoA + glycine => an N-acylglycine + CoA + H+  (cytosol)
   Genes: gp_EGW__ONE____TWO____SIX____ONE____ONE______FOUR____SIX______ONE__ or gp_EGW__ZERO____SIX____FIVE____TWO____SEVEN______FOUR____SIX______ONE__ or gp_EGW__ZERO____SIX____FIVE____TWO____FOUR______FOUR____SIX______ONE__

2528. GLYCINE-N-BENZOYLTRANSFERASE-RXN (MNXR189131)
   benzoyl-CoA + glycine => H+ + hippurate + CoA  (cytosol)
   Genes: gp_EGW__ONE____TWO____SIX____ONE____ONE______FOUR____SIX______ONE__ or gp_EGW__ZERO____SIX____FIVE____TWO____SEVEN______FOUR____SIX______ONE__ or gp_EGW__ZERO____SIX____FIVE____TWO____FOUR______FOUR____SIX______ONE__

2529. glycine N-methyltransferase (MNXR113443)
   2 S-adenosyl-L-methionine + glycine => 2 S-adenosyl-L-homocysteine + N,N-dimethylglycine + 2 H+  (cytosol)
   Genes: gp_EGW__ZERO____SIX____EIGHT____TWO____NINE______FOUR____SIX______ONE__ or gp_EGW__ZERO____SIX____EIGHT____THREE____ZERO______FOUR____SIX______ONE__

2530. glycine N-methyltransferase (MNXR113445)
   3 S-adenosyl-L-methionine + glycine => 3 S-adenosyl-L-homocysteine + glycine betaine + 3 H+  (cytosol)
   Genes: gp_EGW__ZERO____SIX____EIGHT____TWO____NINE______FOUR____SIX______ONE__ or gp_EGW__ZERO____SIX____EIGHT____THREE____ZERO______FOUR____SIX______ONE__

2531. RXN-15657 (MNXR119526)
   3-phenylpropanoyl-CoA + glycine <=> N-(3-phenylpropanoyl)glycine + CoA + H+  (cytosol)
   Genes: gp_EGW__ONE____TWO____SIX____ONE____ONE______FOUR____SIX______ONE__ or gp_EGW__ZERO____SIX____FIVE____TWO____SEVEN______FOUR____SIX______ONE__ or gp_EGW__ZERO____SIX____FIVE____TWO____FOUR______FOUR____SIX______ONE__

2532. RXN-15658 (MNXR119527)
   cinnamoyl-CoA + glycine <=> cinnamoylglycine + CoA + H+  (cytosol)
   Genes: gp_EGW__ZERO____SIX____FIVE____TWO____SEVEN______FOUR____SIX______ONE__ or gp_EGW__ONE____TWO____SIX____ONE____ONE______FOUR____SIX______ONE__ or gp_EGW__ZERO____SIX____FIVE____TWO____FOUR______FOUR____SIX______ONE__

2533. 4-hydroxy-L-threonine aldolase (MNXR123321)
   4-hydroxy-L-threonine <=> glycolaldehyde + glycine  (cytosol)
   Genes: gp_EGV__NINE____SEVEN____EIGHT____EIGHT____SIX______FOUR____SIX______ONE__

2534. Leukotriene C4 synthase (MNXR101248~)
   Reduced Glutathione + Leukotriene A4 => Leukotriene C4  (endoplasmic reticulum)
   Genes: gp___ONE____ZERO____ZERO____SEVEN____FIVE____NINE____TWO____THREE____SIX__ or gp___ONE____ZERO____ZERO____SEVEN____SIX____FOUR____TWO____FOUR____NINE__

2535. Gamma-glutamyltransferase 5 (MNXR100134)
   Leukotriene C4 + H2O <=> Leukotriene D4 + L-Glutamate  (endoplasmic reticulum)
   Genes: gp___ONE____ZERO____ZERO____SEVEN____SIX____FOUR____ZERO____EIGHT____EIGHT__

2536. L-Tryptophan decarboxy-lyase (MNXR101250~)
   H+ + L-Tryptophan => CO2 + Tryptamine  (cytosol)
   Genes: gp___ONE____ZERO____ZERO____SEVEN____SIX____ONE____SEVEN____FOUR____TWO__

2537. Tryptamine:oxygen oxidoreductase(deaminating)(flavin-containing) (MNXR104952~)
   H2O + Oxygen + Tryptamine => Hydrogen Peroxide + Indol-3-Ylacetaldehyde + Ammonium  (cytosol)
   Genes: gp___ONE____ZERO____ZERO____SEVEN____FIVE____NINE____SIX____FOUR____EIGHT__ or gp___ONE____ZERO____ZERO____SEVEN____SEVEN____ONE____THREE____EIGHT____TWO__ or gp___ONE____ZERO____ZERO____SEVEN____SIX____ZERO____EIGHT____ONE____FIVE__ or gp___ONE____ZERO____ZERO____SEVEN____SIX____TWO____SIX____THREE____FIVE__

2538. Aldehyde dehydrogenase (indole-3-acetaldehyde, NAD) (MNXR95745)
   H2O + Indol-3-Ylacetaldehyde + NAD+ => Indole-3-Acetate + 2 H+ + NADH  (cytosol)
   Genes: gp___ONE____ZERO____ZERO____SEVEN____SIX____EIGHT____SIX____FIVE____FOUR__ or gp___ONE____ZERO____ZERO____SEVEN____SEVEN____TWO____THREE____ZERO____FOUR__ or gp___ONE____ZERO____ZERO____SEVEN____FIVE____SIX____FIVE____ZERO____NINE__ or gp___ONE____ZERO____ZERO____SEVEN____FIVE____EIGHT____NINE____FIVE____ONE__ or gp___ONE____ZERO____ZERO____SEVEN____FIVE____SEVEN____SIX____FIVE____EIGHT__

2539. Conversion of pro-durg lovastatin to active hydroxyacid form in hepatocytes (MNXR159477)
   H2O + lovastatin lactone form => lovastatin-hydroxyacid form + H+  (cytosol)
   Genes: gp___ONE____ZERO____ZERO____SEVEN____SIX____TWO____EIGHT____TWO____SIX__

2540. Hydroxylation of lovastatin-hydroxyacid form to 6-beta-hydroxy-lovastatin-acid form (MNXR159479)
   lovastatin-hydroxyacid form + H+ + NADPH + Oxygen => H2O + 6'-beta-hydroxy-lovastatin-acid form + NADP+  (endoplasmic reticulum)
   Genes: gp___ONE____ZERO____ZERO____SEVEN____SEVEN____THREE____ZERO____FIVE____NINE__ or gp___ONE____ZERO____ZERO____SEVEN____SIX____SIX____FIVE____TWO____FOUR__ or gp___ONE____ZERO____ZERO____SEVEN____SEVEN____THREE____THREE____FIVE____ONE__ or (gp___ONE____ZERO____ZERO____SEVEN____FIVE____ONE____FOUR____NINE____ONE__ and gp___ONE____ZERO____ZERO____SEVEN____FIVE____TWO____ZERO____SIX____FOUR__ and gp___ONE____ZERO____ZERO____SEVEN____SEVEN____TWO____SEVEN____SEVEN____SIX__)

2541. Hydroxylation of lovastatin-hydroxyacid form to 6-beta-hydroxy-lovastatin-acid form (MNXR159480)
   lovastatin-hydroxyacid form + H+ + NADPH + Oxygen => 6'-exomethylene-lovastatin-acid form + 2 H2O + NADP+  (endoplasmic reticulum)
   Genes: gp___ONE____ZERO____ZERO____SEVEN____SEVEN____THREE____ZERO____FIVE____NINE__ or gp___ONE____ZERO____ZERO____SEVEN____SIX____SIX____FIVE____TWO____FOUR__ or gp___ONE____ZERO____ZERO____SEVEN____SEVEN____THREE____THREE____FIVE____ONE__ or (gp___ONE____ZERO____ZERO____SEVEN____FIVE____ONE____FOUR____NINE____ONE__ and gp___ONE____ZERO____ZERO____SEVEN____FIVE____TWO____ZERO____SIX____FOUR__ and gp___ONE____ZERO____ZERO____SEVEN____SEVEN____TWO____SEVEN____SEVEN____SIX__)

2542. Oxidation of lovastatin to 3-hydroxy-lovastatin in hepatocytes (MNXR159481)
   lovastatin lactone form + H+ + NADPH + Oxygen => 3''-hydroxy-lovastatin lactone form + H2O + NADP+  (endoplasmic reticulum)
   Genes: gp___ONE____ZERO____ZERO____SEVEN____SEVEN____THREE____ZERO____FIVE____NINE__ or gp___ONE____ZERO____ZERO____SEVEN____SIX____SIX____FIVE____TWO____FOUR__ or gp___ONE____ZERO____ZERO____SEVEN____SEVEN____THREE____THREE____FIVE____ONE__ or (gp___ONE____ZERO____ZERO____SEVEN____FIVE____ONE____FOUR____NINE____ONE__ and gp___ONE____ZERO____ZERO____SEVEN____FIVE____TWO____ZERO____SIX____FOUR__ and gp___ONE____ZERO____ZERO____SEVEN____SEVEN____TWO____SEVEN____SEVEN____SIX__)

2543. Oxidation of lovastatin to 6-beta-hydroxy-lovastatin in hepatocytes (MNXR159482)
   Oxygen + lovastatin lactone form + H+ + NADPH => 6'-beta-hydroxy-lovastatin lactone form + NADP+ + H2O  (endoplasmic reticulum)
   Genes: gp___ONE____ZERO____ZERO____SEVEN____SEVEN____THREE____ZERO____FIVE____NINE__ or gp___ONE____ZERO____ZERO____SEVEN____SIX____SIX____FIVE____TWO____FOUR__ or gp___ONE____ZERO____ZERO____SEVEN____SEVEN____THREE____THREE____FIVE____ONE__ or (gp___ONE____ZERO____ZERO____SEVEN____FIVE____ONE____FOUR____NINE____ONE__ and gp___ONE____ZERO____ZERO____SEVEN____FIVE____TWO____ZERO____SIX____FOUR__ and gp___ONE____ZERO____ZERO____SEVEN____SEVEN____TWO____SEVEN____SEVEN____SIX__)

2544. Oxidation of lovastatin to 6-exomethylene-lovastatin in hepatocytes (MNXR159483)
   lovastatin lactone form + NADPH + Oxygen + H+ => 6'-exomethylene-lovastatin lactone form + 2 H2O + NADP+  (endoplasmic reticulum)
   Genes: gp___ONE____ZERO____ZERO____SEVEN____SEVEN____THREE____ZERO____FIVE____NINE__ or gp___ONE____ZERO____ZERO____SEVEN____SIX____SIX____FIVE____TWO____FOUR__ or gp___ONE____ZERO____ZERO____SEVEN____SEVEN____THREE____THREE____FIVE____ONE__ or (gp___ONE____ZERO____ZERO____SEVEN____FIVE____ONE____FOUR____NINE____ONE__ and gp___ONE____ZERO____ZERO____SEVEN____FIVE____TWO____ZERO____SIX____FOUR__ and gp___ONE____ZERO____ZERO____SEVEN____SEVEN____TWO____SEVEN____SEVEN____SIX__)

2545. LYSINEARGININE-CARBOXYPEPTIDASE-RXN (MNXR116034)
   a protein with a basic C-terminal amino-acid + H2O => a peptide + a basic amino acid  (cytosol)
   Genes: gp_EGV__NINE____ONE____FIVE____NINE____FIVE______FOUR____SIX______ONE__ or gp_EGW__ZERO____THREE____EIGHT____NINE____FIVE______FOUR____SIX______ONE__

2546. malonyl-CoA decarboxylase (MNXR188377)
   malonyl-CoA + H+ => CO2 + acetyl-CoA  (cytosol)
   Genes: gp_EGV__NINE____FOUR____ONE____THREE____ZERO______FOUR____SIX______ONE__

2547. dihydrolipoyllysine-residue (2-methylbutanoyl)transferase (MNXR116046)
   2-methylbutanoyl-CoA + an [apo BCAA dehydrogenase E2 protein] N6-dihydrolipoyl-L-lysine <=> an [apo BCAA dehydrogenase E2 protein] N6-S-[2-methylbutanoyl]dihydrolipoyl-L-lysine + CoA  (cytosol)
   Genes: gp_EGW__ZERO____FIVE____ZERO____EIGHT____ONE______FOUR____SIX______ONE__

2548. 3-methyl-2-oxobutanoate dehydrogenase [(S)-2-methylbutanoyl-transferring) (MNXR116060)
   (S)-3-methyl-2-oxopentanoate + an [apo BCAA dehydrogenase E2 protein] N6-lipoyl-L-lysine + H+ <=> an [apo BCAA dehydrogenase E2 protein] N6-S-[2-methylbutanoyl]dihydrolipoyl-L-lysine + CO2  (cytosol)
   Genes: gp_EGV__NINE____FIVE____ZERO____FOUR____FIVE______FOUR____SIX______ONE__ or gp_EGV__NINE____FOUR____NINE____FOUR____NINE______FOUR____SIX______ONE__

2549. Malic enzyme (NADP) (MNXR101443~~~)
   (S)-Malate + NADP+ => CO2 + NADPH + Pyruvate  (cytosol)
   Genes: gp___ONE____ZERO____ZERO____SEVEN____SIX____SEVEN____NINE____ZERO____EIGHT__

2550. Mesaconate--CoA ligase (ADP-forming), mitochondrial (MNXR101452)
   ATP + CoA + Mesaconate => ADP + Mesaconyl Coenzyme A + Orthophosphate  (mitochondrion)
   Genes: gp___ONE____ZERO____ZERO____SEVEN____SIX____ONE____FIVE____EIGHT____NINE__ or gp___ONE____ZERO____ZERO____SEVEN____FIVE____ONE____FOUR____FIVE____SEVEN__

2551. Melatonin:oxygen 2,3-dioxygenase (indole-decyclizing) (MNXR101457)
   Oxygen + Melatonin => Formyl-N-Acetyl-5-Methoxykynurenamine  (cytosol)
   Genes: gp___ONE____ZERO____ZERO____SEVEN____FIVE____FOUR____FOUR____ZERO____TWO__

2552. Melatonin:NADP oxidoreductase (MNXR101458)
   Melatonin + H+ + NADPH + Oxygen => 6-Hydroxymelatonin + H2O + NADP+  (cytosol)
   Genes: (gp___ONE____ZERO____ZERO____SEVEN____FIVE____ONE____FOUR____NINE____ONE__ and gp___ONE____ZERO____ZERO____SEVEN____FIVE____TWO____ZERO____SIX____FOUR__ and gp___ONE____ZERO____ZERO____SEVEN____SEVEN____TWO____SEVEN____SEVEN____SIX__) or gp___ONE____ZERO____ZERO____SEVEN____FIVE____ONE____TWO____SIX____NINE__ or gp___ONE____ZERO____ZERO____SEVEN____FIVE____NINE____TWO____FOUR____ONE__ or gp___ONE____ZERO____ZERO____SEVEN____FIVE____FIVE____EIGHT____FIVE____ONE__

2553. 10-formyltetrahydrofolate:L-methionyl-tRNAfMet N-formyltransferase (MNXR116055)
   a 10-formyltetrahydrofolate + an L-methionyl-[initiator tRNAMet] => a tetrahydrofolate + an N-formyl-L-methionyl-[initiator tRNAmet] + H+  (cytosol)
   Genes: gp_EGW__ONE____ZERO____NINE____EIGHT____FIVE______FOUR____SIX______ONE__

2554. Mevalonate kinase  atp (MNXR101495~)
   ATP + (R)-Mevalonate => (R)-5-Phosphonatomevalonate + ADP + H+  (cytosol)
   Genes: gp___ONE____ZERO____ZERO____SEVEN____FIVE____ONE____SIX____FIVE____THREE__

2555. Phosphomevalonate kinase (MNXR103043~)
   (R)-5-Phosphonatomevalonate + ATP => (R)-5-Diphosphomevalonate + ADP  (cytosol)
   Genes: gp___ONE____ZERO____ZERO____SEVEN____FIVE____NINE____NINE____NINE____TWO__

2556. Diphosphomevalonate decarboxylase (MNXR153392~)
   ATP + (R)-5-Diphosphomevalonate => CO2 + ADP + Isopentenyl Diphosphate + Orthophosphate  (cytosol)
   Genes: gp___ONE____ZERO____ZERO____SEVEN____SIX____SIX____FIVE____FOUR____ONE__

2557. Dimethylallyltranstransferase (MNXR97512)
   Dimethylallyl Diphosphate + Isopentenyl Diphosphate => Diphosphate + Geranyl Diphosphate  (cytosol)
   Genes: gp___ONE____ZERO____ZERO____SEVEN____SIX____SEVEN____FOUR____ZERO____FIVE__

2558. Geranyltranstransferase (MNXR191085~)
   Geranyl Diphosphate + Isopentenyl Diphosphate => Farnesyl Diphosphate + Diphosphate  (cytosol)
   Genes: gp___ONE____ZERO____ZERO____SEVEN____SIX____SEVEN____FOUR____ZERO____FIVE__

2559. Isopentenyl-diphosphate D-isomerase (MNXR100796)
   Isopentenyl Diphosphate <=> Dimethylallyl Diphosphate  (cytosol)
   Genes: gp___ONE____ZERO____ZERO____SEVEN____FIVE____TWO____THREE____SIX____SIX__ or gp___ONE____ZERO____ZERO____SEVEN____FIVE____TWO____SIX____SIX____EIGHT__

2560. Oxidation of gliclazide to methyl-hydroxy-gliclazide in hepatocytes (MNXR159684)
   NADPH + Gliclazide + H+ + Oxygen => H2O + Methyl-hydroxy-gliclazide + NADP+  (endoplasmic reticulum)
   Genes: gp___ONE____ONE____THREE____EIGHT____THREE____ZERO____SIX____SIX____THREE__ or gp___ONE____ZERO____ZERO____SEVEN____FIVE____FOUR____FOUR____SIX____TWO__ or (gp___ONE____ZERO____ZERO____SEVEN____FIVE____ONE____FOUR____NINE____ONE__ and gp___ONE____ZERO____ZERO____SEVEN____FIVE____TWO____ZERO____SIX____FOUR__ and gp___ONE____ZERO____ZERO____SEVEN____SEVEN____TWO____SEVEN____SEVEN____SIX__)

2561. Maltodextrin glucosidase (maltotriose) (MNXR183534)
   H2O + Maltotriose => D-Glucose + Maltose  (cytosol)
   Genes: gp___ONE____ZERO____ZERO____SEVEN____SEVEN____ZERO____ZERO____THREE____THREE__

2562. Alpha glucosidase (MNXR101350)
   H2O + Maltose => 2 D-Glucose  (cytosol)
   Genes: gp___ONE____ZERO____ZERO____SEVEN____SIX____NINE____ZERO____ONE____SIX__ or gp___ONE____ZERO____ZERO____SEVEN____FIVE____FIVE____ONE____ZERO____FIVE__ or gp___ONE____ZERO____ZERO____SEVEN____SEVEN____ZERO____ZERO____THREE____THREE__

2563. Maltodextrin glucosidase (maltotriose), lysosome (MNXR183534~~)
   Maltotriose + H2O => D-Glucose + Maltose  (compartment l)
   Genes: gp___ONE____ZERO____ZERO____SEVEN____FIVE____FIVE____ONE____ZERO____FIVE__

2564. Alpha-glucosidase, lysosomal (MNXR101350~~)
   H2O + Maltose => 2 D-Glucose  (compartment l)
   Genes: gp___ONE____ZERO____ZERO____SEVEN____FIVE____FIVE____ONE____ZERO____FIVE__

2565. Methylmalonyl-CoA epimerase/racemase (MNXR101657~)
   (R)-Methylmalonyl Coenzyme A <=> (S)-Methylmalonyl Coenzyme A  (mitochondrion)
   Genes: gp___ONE____ZERO____ZERO____SEVEN____SIX____THREE____ZERO____TWO____TWO__

2566. Methylmalonyl-CoA decarboxylase, mitochondrial (MNXR101656)
   (S)-Methylmalonyl Coenzyme A + H+ => CO2 + Propanoyl Coenzyme A  (mitochondrion)
   Genes: gp___ONE____ZERO____ZERO____SEVEN____FIVE____NINE____ONE____NINE____ONE__

2567. N-acetyl-D-mannosamine 2-epimerase (MNXR147739)
   an N-acyl-D-glucosamine <=> an N-acyl-D-mannosamine  (cytosol)
   Genes: gp_EGV__NINE____TWO____ZERO____EIGHT____EIGHT______FOUR____SIX______ONE__ or gp_EGV__NINE____TWO____ZERO____EIGHT____SEVEN______FOUR____SIX______ONE__ or gp_EGV__NINE____FOUR____FIVE____FOUR____ONE______FOUR____SIX______ONE__

2568. N-acylmannosamine kinase (MNXR116076)
   an N-acyl-D-mannosamine + ATP <=> H+ + an N-acyl-α-D-mannosamine 6-phosphate + ADP  (cytosol)
   Genes: gp_EGW__ONE____ONE____ONE____FOUR____THREE______FOUR____SIX______ONE__ or gp_EGW__ZERO____NINE____NINE____THREE____THREE______FOUR____SIX______ONE__

2569. N-ACYLNEURAMINATE-9-PHOSPHATASE-RXN (MNXR147712)
   an N-acyl-neuraminate 9-phosphate + H2O => an N-acyl-neuraminate + phosphate  (cytosol)
   Genes: gp_EGW__ZERO____SIX____EIGHT____SIX____SIX______FOUR____SIX______ONE__

2570. N-Acetyl-L-aspartate amidohydrolase (MNXR106555)
   H2O + N-Acetyl-L-Aspartate => Acetate + L-Aspartate  (cytosol)
   Genes: gp___ONE____ZERO____ZERO____SEVEN____SIX____SEVEN____SIX____NINE____FIVE__ or gp___ONE____ZERO____ZERO____SEVEN____SIX____THREE____SIX____ONE____TWO__

2571. Beta-N-acetylhexosaminidase A, lysosomal (MNXR101846)
   2 H2O + Chondroitin Sulfate A (GalNac4S-Glca), Free Chain => N-Acetyl-D-Galactosamine + H+ + Sulfate + Chondroitin Sulfate A (GalNac4S-Glca), Degradation Product 2  (compartment l)
   Genes: gp___ONE____ZERO____ZERO____SEVEN____FIVE____ZERO____FIVE____FIVE____TWO__ or (gp___ONE____ZERO____ZERO____SEVEN____FIVE____ZERO____FIVE____FIVE____TWO__ and gp___ONE____ZERO____ZERO____SEVEN____FIVE____SIX____SIX____SIX____THREE__ and gp___ONE____ZERO____ZERO____SEVEN____FIVE____SIX____NINE____FIVE____ONE__ and gp___ONE____ZERO____ZERO____SEVEN____SIX____SIX____NINE____SIX____ZERO__)

2572. Beta-N-acetylhexosaminidase A, lysosomal (MNXR101850)
   2 H2O + Chondroitin Sulfate B / Dermatan Sulfate (Idoa2S-GalNac4S), Free Chain => Chondroitin Sulfate B / Dermatan Sulfate (Idoa2S-GalNac4S), Degradation Product 2 + N-Acetyl-D-Galactosamine + H+ + Sulfate  (compartment l)
   Genes: gp___ONE____ZERO____ZERO____SEVEN____FIVE____ZERO____FIVE____FIVE____TWO__ or (gp___ONE____ZERO____ZERO____SEVEN____FIVE____ZERO____FIVE____FIVE____TWO__ and gp___ONE____ZERO____ZERO____SEVEN____FIVE____SIX____SIX____SIX____THREE__ and gp___ONE____ZERO____ZERO____SEVEN____FIVE____SIX____NINE____FIVE____ONE__ and gp___ONE____ZERO____ZERO____SEVEN____SIX____SIX____NINE____SIX____ZERO__)

2573. Beta-N-acetylhexosaminidase A, lysosomal (MNXR101851)
   2 H2O + Chondroitin Sulfate C (GalNac6S-Glca), Free Chain => N-Acetyl-D-Galactosamine + Chondroitin Sulfate C (GalNac6S-Glca), Degradation Product 2 + H+ + Sulfate  (compartment l)
   Genes: gp___ONE____ZERO____ZERO____SEVEN____FIVE____ZERO____FIVE____FIVE____TWO__ or (gp___ONE____ZERO____ZERO____SEVEN____FIVE____ZERO____FIVE____FIVE____TWO__ and gp___ONE____ZERO____ZERO____SEVEN____FIVE____SIX____SIX____SIX____THREE__ and gp___ONE____ZERO____ZERO____SEVEN____FIVE____SIX____NINE____FIVE____ONE__ and gp___ONE____ZERO____ZERO____SEVEN____SIX____SIX____NINE____SIX____ZERO__)

2574. Beta-N-acetylhexosaminidase A, lysosomal (MNXR101853)
   Chondroitin Sulfate D (GlcNac6S-Glca2S), Free Chain + 2 H2O => N-Acetyl-D-Galactosamine + Chondroitin Sulfate D (GlcNac6S-Glca2S), Degradation Product 2 + H+ + Sulfate  (compartment l)
   Genes: gp___ONE____ZERO____ZERO____SEVEN____FIVE____ZERO____FIVE____FIVE____TWO__ or (gp___ONE____ZERO____ZERO____SEVEN____FIVE____ZERO____FIVE____FIVE____TWO__ and gp___ONE____ZERO____ZERO____SEVEN____FIVE____SIX____SIX____SIX____THREE__ and gp___ONE____ZERO____ZERO____SEVEN____FIVE____SIX____NINE____FIVE____ONE__ and gp___ONE____ZERO____ZERO____SEVEN____SIX____SIX____NINE____SIX____ZERO__)

2575. Beta-N-acetylhexosaminidase A, lysosomal (MNXR101855)
   Chondroitin Sulfate E (GalNac4,6Dis-Glca), Free Chain + 3 H2O => N-Acetyl-D-Galactosamine + Chondroitin Sulfate E (GalNac4,6Dis-Glca), Degradation Product 3 + 2 H+ + 2 Sulfate  (compartment l)
   Genes: gp___ONE____ZERO____ZERO____SEVEN____FIVE____ZERO____FIVE____FIVE____TWO__ or (gp___ONE____ZERO____ZERO____SEVEN____FIVE____ZERO____FIVE____FIVE____TWO__ and gp___ONE____ZERO____ZERO____SEVEN____FIVE____SIX____SIX____SIX____THREE__ and gp___ONE____ZERO____ZERO____SEVEN____FIVE____SIX____NINE____FIVE____ONE__ and gp___ONE____ZERO____ZERO____SEVEN____SIX____SIX____NINE____SIX____ZERO__)

2576. NAD+ ADP-ribosyltransferase (NAD+-ADP-RIBOSYLTRANSFERASE-RXN)
   NAD+ <=> nicotinamide + H+  (cytosol)
   Genes: gp_EGV__NINE____NINE____ZERO____THREE____SIX______FOUR____SIX______ONE__ or gp_EGW__ONE____FOUR____SIX____TWO____ZERO______FOUR____SIX______ONE__ or gp_EGV__NINE____NINE____NINE____ZERO____TWO______FOUR____SIX______ONE__ or gp_EGV__NINE____THREE____ONE____FIVE____NINE______FOUR____SIX______ONE__ or gp_EGV__NINE____EIGHT____FOUR____NINE____SIX______FOUR____SIX______ONE__ or gp_EGV__NINE____FOUR____TWO____TWO____EIGHT______FOUR____SIX______ONE__ or gp_EGW__ZERO____FOUR____THREE____FOUR____FIVE______FOUR____SIX______ONE__ or gp_EGV__NINE____TWO____SIX____EIGHT____THREE______FOUR____SIX______ONE__ or gp_EGW__ONE____FOUR____FOUR____EIGHT____EIGHT______FOUR____SIX______ONE__ or gp_EGV__NINE____TWO____EIGHT____EIGHT____TWO______FOUR____SIX______ONE__ or gp_EGV__NINE____THREE____FIVE____FIVE____TWO______FOUR____SIX______ONE__ or gp_EGW__ZERO____EIGHT____TWO____NINE____TWO______FOUR____SIX______ONE__ or gp_EGV__NINE____SIX____SEVEN____NINE____THREE______FOUR____SIX______ONE__ or gp_EGV__NINE____TWO____SEVEN____TWO____SEVEN______FOUR____SIX______ONE__ or gp_EGW__ZERO____EIGHT____TWO____NINE____ONE______FOUR____SIX______ONE__ or gp_EGW__ZERO____THREE____ONE____ZERO____FIVE______FOUR____SIX______ONE__ or gp_EGW__ONE____FIVE____ZERO____EIGHT____FOUR______FOUR____SIX______ONE__ or gp_EGW__ZERO____EIGHT____EIGHT____SEVEN____EIGHT______FOUR____SIX______ONE__ or gp_EGW__ZERO____ZERO____SEVEN____FIVE____ZERO______FOUR____SIX______ONE__ or gp_EGV__NINE____TWO____SIX____EIGHT____TWO______FOUR____SIX______ONE__ or gp_EGV__NINE____TWO____SIX____EIGHT____FOUR______FOUR____SIX______ONE__ or gp_EGW__ONE____THREE____ONE____THREE____FOUR______FOUR____SIX______ONE__ or gp_EGW__ONE____ONE____FIVE____TWO____FIVE______FOUR____SIX______ONE__ or gp_EGV__NINE____SIX____SEVEN____NINE____FIVE______FOUR____SIX______ONE__ or gp_EGW__ONE____ONE____FIVE____TWO____SEVEN______FOUR____SIX______ONE__ or gp_EGV__NINE____EIGHT____ONE____SEVEN____SIX______FOUR____SIX______ONE__ or gp_EGW__ONE____ONE____ONE____EIGHT____TWO______FOUR____SIX______ONE__ or gp_EGV__NINE____SIX____TWO____EIGHT____THREE______FOUR____SIX______ONE__ or gp_EGW__ONE____ZERO____NINE____SEVEN____SEVEN______FOUR____SIX______ONE__ or gp_EGW__ZERO____EIGHT____TWO____NINE____ZERO______FOUR____SIX______ONE__ or gp_EGV__NINE____SIX____FOUR____TWO____TWO______FOUR____SIX______ONE__ or gp_EGV__NINE____SIX____TWO____EIGHT____FOUR______FOUR____SIX______ONE__ or gp_EGW__ZERO____SIX____SIX____FOUR____TWO______FOUR____SIX______ONE__ or gp_EGV__NINE____EIGHT____FOUR____FIVE____ZERO______FOUR____SIX______ONE__ or gp_EGV__NINE____SIX____FOUR____TWO____ZERO______FOUR____SIX______ONE__

2577. NAD+—protein-arginine ADP-ribosyltransferase (MNXR146974)
   a [protein]-L-arginine + NAD+ <=> a protein-Nω-(ADP-D-ribosyl)-L-arginine + nicotinamide + H+  (cytosol)
   Genes: gp_EGW__ZERO____SIX____TWO____SIX____FIVE______FOUR____SIX______ONE__ or gp_EGV__NINE____SIX____SIX____FIVE____FOUR______FOUR____SIX______ONE__ or gp_EGV__NINE____FIVE____ZERO____FIVE____FOUR______FOUR____SIX______ONE__ or gp_EGV__NINE____SIX____TWO____EIGHT____THREE______FOUR____SIX______ONE__ or gp_EGW__ONE____FIVE____ZERO____SEVEN____ZERO______FOUR____SIX______ONE__ or gp_EGV__NINE____SIX____TWO____EIGHT____FOUR______FOUR____SIX______ONE__ or gp_EGW__ZERO____SIX____SIX____FOUR____TWO______FOUR____SIX______ONE__ or gp_EGW__ONE____FOUR____EIGHT____EIGHT____TWO______FOUR____SIX______ONE__ or gp_EGW__ZERO____THREE____ONE____ZERO____FIVE______FOUR____SIX______ONE__

2578. NICOTINAMIDE-N-METHYLTRANSFERASE-RXN (MNXR101981)
   S-adenosyl-L-methionine + nicotinamide => S-adenosyl-L-homocysteine + 1-methylnicotinamide  (cytosol)
   Genes: gp_EGW__ZERO____FIVE____ONE____NINE____FOUR______FOUR____SIX______ONE__ or gp_EGW__ZERO____FIVE____TWO____NINE____SIX______FOUR____SIX______ONE__ or gp_EGV__NINE____THREE____TWO____SIX____FIVE______FOUR____SIX______ONE__

2579. nicotinate-adenine dinucleotide phosphate synthase (MNXR106397)
   NADP+ + nicotinate <=> nicotinate-adenine dinucleotide phosphate + nicotinamide  (cytosol)
   Genes: gp_EGW__ZERO____FOUR____FOUR____SIX____TWO______FOUR____SIX______ONE__

2580. ADP-RIBOSYLARGININE-HYDROLASE-RXN (MNXR150012)
   a protein-Nω-(ADP-D-ribosyl)-L-arginine + H2O => ADP-D-ribose + a [protein]-L-arginine  (cytosol)
   Genes: gp_EGW__ONE____THREE____TWO____FOUR____ZERO______FOUR____SIX______ONE__

2581. protein-arginine omega-N monomethyltransferase (MNXR120475)
   S-adenosyl-L-methionine + a [protein]-L-arginine => S-adenosyl-L-homocysteine + [protein]-Nω-methyl-L-arginine + H+  (cytosol)
   Genes: gp_EGW__ONE____ZERO____ZERO____EIGHT____NINE______FOUR____SIX______ONE__ or gp_EGV__NINE____EIGHT____FOUR____NINE____THREE______FOUR____SIX______ONE__ or gp_EGW__ONE____ZERO____EIGHT____SEVEN____NINE______FOUR____SIX______ONE__ or gp_EGV__NINE____SIX____ONE____EIGHT____ONE______FOUR____SIX______ONE__ or gp_EGW__ONE____ZERO____ZERO____NINE____ZERO______FOUR____SIX______ONE__ or gp_EGV__NINE____EIGHT____SEVEN____ZERO____SIX______FOUR____SIX______ONE__ or gp_EGW__ZERO____SIX____NINE____EIGHT____EIGHT______FOUR____SIX______ONE__

2582. type II protein arginine methyltransferase (MNXR120671)
   2 S-adenosyl-L-methionine + a [protein]-L-arginine => 2 S-adenosyl-L-homocysteine + [protein]-Nω,N'ω-dimethyl-L-arginine + 2 H+  (cytosol)
   Genes: gp_EGW__ONE____ZERO____ZERO____EIGHT____NINE______FOUR____SIX______ONE__ or gp_EGW__ONE____ZERO____ONE____SIX____FOUR______FOUR____SIX______ONE__ or gp_EGW__ONE____ZERO____ZERO____NINE____ZERO______FOUR____SIX______ONE__ or gp_EGV__NINE____TWO____TWO____ONE____ZERO______FOUR____SIX______ONE__ or gp_EGV__NINE____EIGHT____SEVEN____ZERO____SIX______FOUR____SIX______ONE__ or gp_EGV__NINE____THREE____NINE____FIVE____FIVE______FOUR____SIX______ONE__

2583. type I protein arginine methyltransferase (MNXR120672)
   2 S-adenosyl-L-methionine + a [protein]-L-arginine => 2 S-adenosyl-L-homocysteine + [protein]-Nω,Nω-dimethyl-L-arginine + 2 H+  (cytosol)
   Genes: gp_EGW__ONE____ZERO____ZERO____EIGHT____NINE______FOUR____SIX______ONE__ or gp_EGV__NINE____EIGHT____EIGHT____EIGHT____FIVE______FOUR____SIX______ONE__ or gp_EGW__ONE____ZERO____EIGHT____SEVEN____NINE______FOUR____SIX______ONE__ or gp_EGV__NINE____EIGHT____FOUR____NINE____THREE______FOUR____SIX______ONE__ or gp_EGV__NINE____SIX____ONE____EIGHT____ONE______FOUR____SIX______ONE__ or gp_EGW__ONE____ZERO____ZERO____NINE____ZERO______FOUR____SIX______ONE__ or gp_EGV__NINE____EIGHT____ZERO____TWO____FIVE______FOUR____SIX______ONE__ or gp_EGW__ZERO____SIX____NINE____EIGHT____EIGHT______FOUR____SIX______ONE__

2584. NAD diphosphatase (MNXR145755)
   H2O + NAD+ => AMP + 2 H+ + Nicotinamide Ribotide  (cytosol)
   Genes: gp___ONE____ZERO____ZERO____SEVEN____FIVE____ONE____NINE____THREE____EIGHT__

2585. NAD kinase (MNXR101882~)
   NAD+ + ATP => H+ + ADP + NADP+  (cytosol)
   Genes: gp___ONE____ZERO____ZERO____SEVEN____FIVE____FIVE____SIX____NINE____SIX__

2586. NAD+ nucleosidase (MNXR145764)
   NAD+ + H2O => H+ + ADP-D-ribose + nicotinamide  (cytosol)
   Genes: gp_EGW__ZERO____FOUR____FOUR____SIX____TWO______FOUR____SIX______ONE__

2587. NAD nucleosidase,extracellular (MNXR145764~)
   NAD+ + H2O => H+ + Adenosine-5'-Diphosphate-Ribose + Nicotinamide  (extracellular)
   Genes: gp___ONE____ZERO____ZERO____SEVEN____SEVEN____THREE____ONE____EIGHT____SEVEN__

2588. flavin reductase (MNXR99601)
   2 H+ + riboflavin + NADPH => reduced riboflavin + NADP+  (cytosol)
   Genes: gp_EGW__ZERO____SIX____FOUR____ONE____THREE______FOUR____SIX______ONE__

2589. NADP nucleosidase,extracellular (MNXR101895)
   H2O + NADP+ => Adenosine-5'-Diphosphate-D-Ribose 2-Phosphate + Nicotinamide + H+  (extracellular)
   Genes: gp___ONE____ZERO____ZERO____SEVEN____SEVEN____THREE____ONE____EIGHT____SEVEN__

2590. NADP phosphatase (MNXR101798)
   H2O + NADP+ => Orthophosphate + NAD+  (cytosol)
   Genes: gp___ONE____ZERO____ZERO____SEVEN____SIX____THREE____SIX____FOUR____FOUR__ or gp___ONE____ZERO____ZERO____SEVEN____SIX____EIGHT____TWO____TWO____EIGHT__ or gp___ONE____ZERO____ZERO____SEVEN____FIVE____SEVEN____THREE____FOUR____SIX__ or gp___ONE____ZERO____ZERO____SEVEN____SEVEN____THREE____FIVE____NINE____NINE__ or gp___ONE____ZERO____ZERO____SEVEN____FIVE____NINE____THREE____SEVEN____THREE__ or gp___ONE____ZERO____ZERO____SEVEN____FIVE____ONE____FIVE____THREE____ONE__ or gp___ONE____ZERO____ZERO____SEVEN____SEVEN____ZERO____SIX____THREE____ZERO__

2591. Dt-Diaphorase: NADP Quinone Oxireductase (MNXR159753)
   2,3-Dihydro-1H-Indole-5,6-Dione + NADPH + H+ => Leukoaminochrome + NADP+  (cytosol)
   Genes: gp___ONE____ZERO____ZERO____SEVEN____SIX____ZERO____NINE____ZERO____FIVE__

2592. Dt-Diaphorase: NAD Quinone Oxireductase (MNXR159754)
   H+ + 2,3-Dihydro-1H-Indole-5,6-Dione + NADH => NAD+ + Leukoaminochrome  (cytosol)
   Genes: gp___ONE____ZERO____ZERO____SEVEN____SIX____ZERO____NINE____ZERO____FIVE__

2593. N-acetylgalactosaminidase, alpha- (MNXR100001~)
   Tn Antigen + H+ + Uridine Diphosphate => Protein-Linked Serine Or Threonine Residue (O-Glycosylation Site) + Uridine-5'-Diphosphate-N-Acetyl-D-Galactosamine  (compartment l)
   Genes: gp___ONE____ZERO____ZERO____SEVEN____FIVE____ONE____SIX____SEVEN____ZERO__

2594. N-acetylgalactosaminidase, alpha- (MNXR100055~)
   Alpha-GalNac-Globoside + H+ + Uridine Diphosphate => Globoside + Uridine-5'-Diphosphate-N-Acetyl-D-Galactosamine  (compartment l)
   Genes: gp___ONE____ZERO____ZERO____SEVEN____FIVE____ONE____SIX____SEVEN____ZERO__

2595. Nucleoside diphosphatase  ADP (MNXR96129~)
   H2O + ADP => H+ + AMP + Orthophosphate  (cytosol)
   Genes: gp___ONE____ZERO____ZERO____SEVEN____SIX____TWO____FIVE____NINE____THREE__ or gp___ONE____ZERO____ZERO____SEVEN____SEVEN____TWO____SIX____SIX____EIGHT__ or gp___ONE____ZERO____SEVEN____NINE____SEVEN____SEVEN____ZERO____ZERO____FOUR__

2596. Nucleoside-diphosphatase (UTP), extracellular (MNXR101933)
   H2O + Uridine-5'-TrIphosphate => H+ + Orthophosphate + Uridine Diphosphate  (extracellular)
   Genes: gp___ONE____ZERO____ZERO____SEVEN____SIX____SEVEN____TWO____FIVE____ZERO__ or gp___ONE____ZERO____ZERO____SEVEN____SIX____TWO____FIVE____NINE____THREE__ or gp___ONE____ZERO____SEVEN____NINE____SEVEN____SEVEN____ZERO____ZERO____FOUR__ or gp___ONE____ZERO____ZERO____SEVEN____SEVEN____TWO____SIX____SIX____EIGHT__

2597. Nucleoside-diphosphatase (UDP), extracellular (MNXR188497~)
   H2O + Uridine Diphosphate => Orthophosphate + Uridine-5'-Monophosphate + H+  (extracellular)
   Genes: gp___ONE____ZERO____ZERO____SEVEN____SIX____SEVEN____TWO____FIVE____ZERO__ or gp___ONE____ZERO____ZERO____SEVEN____SIX____TWO____FIVE____NINE____THREE__ or gp___ONE____ZERO____SEVEN____NINE____SEVEN____SEVEN____ZERO____ZERO____FOUR__ or gp___ONE____ZERO____ZERO____SEVEN____SEVEN____TWO____SIX____SIX____EIGHT__

2598. 5'-nucleotidase (UMP), extracellular (MNXR102032~)
   H2O + Uridine-5'-Monophosphate => Orthophosphate + Uridine  (extracellular)
   Genes: gp___ONE____ZERO____ZERO____SEVEN____FIVE____NINE____THREE____SEVEN____FOUR__

2599. Nucleoside-diphosphate kinase (ATP dIDP) (MNXR145773)
   ATP + Deoxyinosine-5'-Diphosphate <=> ADP + Deoxyinosine-5'-Triphosphate  (cytosol)
   Genes: gp___ONE____ZERO____ZERO____SEVEN____FIVE____TWO____ZERO____ZERO____NINE__ or (gp___ONE____ZERO____ZERO____SEVEN____SIX____FIVE____SIX____TWO____SEVEN__ and gp___ONE____ZERO____ZERO____SEVEN____SIX____FIVE____NINE____ONE____FOUR__) or gp___ONE____ZERO____ZERO____SEVEN____SIX____THREE____THREE____ZERO____SEVEN__ or gp___ONE____ZERO____ZERO____SEVEN____SIX____TWO____NINE____FOUR____FIVE__

2600. Nucleoside triphosphate pyrophosphorylase (ditp) (MNXR102050)
   Deoxyinosine-5'-Triphosphate + H2O => 2-Deoxyinosine 5-Phosphate + H+ + Diphosphate  (cytosol)
   Genes: gp___ONE____ZERO____ZERO____SEVEN____SIX____EIGHT____ONE____TWO____TWO__

2601. 5'-nucleotidase (dIMP) (MNXR102031)
   H2O + 2-Deoxyinosine 5-Phosphate => Orthophosphate + Deoxyinosine  (cytosol)
   Genes: gp___ONE____ZERO____ZERO____SEVEN____FIVE____SEVEN____ZERO____SEVEN____FIVE__ or gp___ONE____ZERO____ZERO____SEVEN____FIVE____THREE____FOUR____NINE____SIX__

2602. Nucleoside-diphosphate kinase (ATP:dIDP), nuclear (MNXR145773~)
   ATP + Deoxyinosine-5'-Diphosphate <=> ADP + Deoxyinosine-5'-Triphosphate  (nucleus)
   Genes: gp___ONE____ZERO____ZERO____SEVEN____SIX____FIVE____SIX____TWO____SEVEN__ or gp___ONE____ZERO____ZERO____SEVEN____SIX____FIVE____NINE____ONE____FOUR__

2603. ATP:dCDP phosphotransferase, mitochondria (MNXR101939~~)
   ATP + Deoxycytidine-5'-Diphosphate => ADP + Deoxycytidine-5'-Triphosphate  (mitochondrion)
   Genes: gp___ONE____ZERO____ZERO____SEVEN____FIVE____SEVEN____FIVE____NINE____THREE__

2604. Nucleoside-diphosphate kinase (ATP:IDP), nuclear (MNXR101941~)
   ATP + Inosine-5'-Diphosphate <=> ADP + Iinosine-5'-Triphosphate  (nucleus)
   Genes: gp___ONE____ZERO____ZERO____SEVEN____SIX____FIVE____SIX____TWO____SEVEN__ or gp___ONE____ZERO____ZERO____SEVEN____SIX____FIVE____NINE____ONE____FOUR__

2605. Sialidase, Cytosol (Neu2) (MNXR159767)
   N-Acetylneuraminosyl-D-Galactosyl-N-Acetyl-D-Galactosaminyl-(N-Acetylneuraminosyl)-D-Galactosyl-D-Glucosylceramide Dianion + H2O => N-Acetylneuraminate + Ganglioside Gm1  (cytosol)
   Genes: gp___ONE____ZERO____ZERO____SIX____EIGHT____NINE____THREE____ZERO____ONE__

2606. Sialidase, Cytosol (Neu2) (MNXR159770)
   H2O + Ganglioside Gm1 => N-Acetylneuraminate + Gibberellin A1  (cytosol)
   Genes: gp___ONE____ZERO____ZERO____SIX____EIGHT____NINE____THREE____ZERO____ONE__

2607. Sialidase, Cytosol (Neu2) (MNXR159769)
   Gt1B + H2O => N-Acetylneuraminate + Gd1B  (cytosol)
   Genes: gp___ONE____ZERO____ZERO____SIX____EIGHT____NINE____THREE____ZERO____ONE__

2608. Sialidase, Cytosol (Neu2) (MNXR159768)
   Gd1B + H2O => N-Acetylneuraminate + Ganglioside Gm1  (cytosol)
   Genes: gp___ONE____ZERO____ZERO____SIX____EIGHT____NINE____THREE____ZERO____ONE__

2609. Sialidase, Cytosol (Neu2) (MNXR159771)
   H2O + N-Acetyl-Beta-D-Galactosaminyl-(1->4)-[Alpha-N-Acetylneuraminosyl-(2->3)]-Beta-D-Galactosyl-Beta-D-Glucosyl-(1<->1)-Ceramide Anion => N-Acetylneuraminate + Gibberellin A2  (cytosol)
   Genes: gp___ONE____ZERO____ZERO____SIX____EIGHT____NINE____THREE____ZERO____ONE__

2610. Sialidase, Plasma Membrane (Neu3) (MNXR159767~)
   N-Acetylneuraminosyl-D-Galactosyl-N-Acetyl-D-Galactosaminyl-(N-Acetylneuraminosyl)-D-Galactosyl-D-Glucosylceramide Dianion + H2O => N-Acetylneuraminate + Ganglioside Gm1  (extracellular)
   Genes: gp___ONE____ZERO____ZERO____SEVEN____FIVE____EIGHT____FIVE____FOUR____TWO__ or gp___ONE____ZERO____ZERO____SIX____EIGHT____NINE____ZERO____NINE____ZERO__

2611. Sialidase, Plasma Membrane (Neu3) (MNXR158383)
   Gq1B + H2O => N-Acetylneuraminate + Gt1B  (extracellular)
   Genes: gp___ONE____ZERO____ZERO____SEVEN____FIVE____EIGHT____FIVE____FOUR____TWO__ or gp___ONE____ZERO____ZERO____SIX____EIGHT____NINE____ZERO____NINE____ZERO__

2612. Sialidase, Plasma Membrane (Neu3) (MNXR159769~)
   H2O + Gt1B => N-Acetylneuraminate + Gd1B  (extracellular)
   Genes: gp___ONE____ZERO____ZERO____SEVEN____FIVE____EIGHT____FIVE____FOUR____TWO__ or gp___ONE____ZERO____ZERO____SIX____EIGHT____NINE____ZERO____NINE____ZERO__

2613. Sialidase, Plasma Membrane (Neu3) (MNXR159768~)
   Gd1B + H2O => N-Acetylneuraminate + Ganglioside Gm1  (extracellular)
   Genes: gp___ONE____ZERO____ZERO____SEVEN____FIVE____EIGHT____FIVE____FOUR____TWO__ or gp___ONE____ZERO____ZERO____SIX____EIGHT____NINE____ZERO____NINE____ZERO__

2614. Sialidase, Plasma Membrane (Neu3) (MNXR159774)
   GalNac-Beta1->4(Neuac-Alpha2->8Neuac2->3)Gal-Beta1->4Glc-Beta1->1'Cer + H2O => N-Acetylneuraminate + N-Acetyl-Beta-D-Galactosaminyl-(1->4)-[Alpha-N-Acetylneuraminosyl-(2->3)]-Beta-D-Galactosyl-Beta-D-Glucosyl-(1<->1)-Ceramide Anion  (extracellular)
   Genes: gp___ONE____ZERO____ZERO____SEVEN____FIVE____EIGHT____FIVE____FOUR____TWO__ or gp___ONE____ZERO____ZERO____SIX____EIGHT____NINE____ZERO____NINE____ZERO__

2615. Hexosaminidase A, Plasma Membrane (MNXR158149~)
   N-Acetyl-Beta-D-Galactosaminyl-(1->4)-[Alpha-N-Acetylneuraminosyl-(2->3)]-Beta-D-Galactosyl-Beta-D-Glucosyl-(1<->1)-Ceramide Anion + H2O => N-Acetyl-D-Galactosamine + Alpha-N-Acetylneuraminosyl-(2->3)-Beta-D-Galactosyl-(1->4)-Beta-D-Glucosylceramide  (extracellular)
   Genes: gp___ONE____ZERO____ZERO____SEVEN____FIVE____ZERO____FIVE____FIVE____TWO__ or gp___ONE____ZERO____ZERO____SEVEN____SIX____SIX____NINE____SIX____ZERO__ or gp___ONE____ZERO____ZERO____SEVEN____FIVE____SIX____SIX____SIX____THREE__ or gp___ONE____ZERO____ZERO____SEVEN____FIVE____SIX____NINE____FIVE____ONE__ or gp___ONE____ZERO____ZERO____SEVEN____FIVE____NINE____FIVE____ZERO____SEVEN__

2616. Sialidase, Plasma Membrane (Neu3) (MNXR158380~)
   Alpha-N-Acetylneuraminosyl-(2->3)-Beta-D-Galactosyl-(1->4)-Beta-D-Glucosylceramide + H2O => N-Acetylneuraminate + Galactosyl Glucosyl Ceramide  (extracellular)
   Genes: gp___ONE____ZERO____ZERO____SEVEN____FIVE____EIGHT____FIVE____FOUR____TWO__ or gp___ONE____ZERO____ZERO____SIX____EIGHT____NINE____ZERO____NINE____ZERO__

2617. Beta-Galactosidase, Plasma Membrane (MNXR100152)
   Galactosyl Glucosyl Ceramide + H2O => D-Galactose + D-Glucosyl-N-Acylsphingosine  (extracellular)
   Genes: gp___ONE____ZERO____ZERO____SEVEN____SIX____SEVEN____FOUR____FOUR____SIX__

2618. Beta-Glucosidase, Plasma Membrane (Gba2) (MNXR100050~)
   D-Glucosyl-N-Acylsphingosine + H2O => N-Acylsphingosine + D-Glucose  (extracellular)
   Genes: gp___ONE____ZERO____ZERO____SEVEN____SEVEN____TWO____SIX____FOUR____SIX__

2619. Sphingomyelin Synthase 2 (MNXR104453~~)
   N-Acylsphingosine + Phosphatidylcholine => Diglyceride + Sphingomyelin  (extracellular)
   Genes: gp___ONE____ZERO____ZERO____SEVEN____SIX____ZERO____NINE____ONE____THREE__

2620. Lipase, extracellular (MNXR138550~)
   Diglyceride + H2O => R Total + Monoacylglycerol 2 + H+  (extracellular)
   Genes: gp___ONE____ZERO____ZERO____SEVEN____FIVE____SIX____NINE____SEVEN____THREE__